One subsystem of FNEB7-bin-4 (celawson87/reverseEcology), a genome-scale metabolic model of an organism or community that the file does not name: 4 reactions and 5 genes.
The model file names no subsystems; reactions are grouped by the subsystem or pathway that their identifiers have in BiGG, VMH, KEGG or MetaCyc, so a group may be only a fragment of its pathway.

reaction | equation | compartment | EC | gene rule | PMID
UDP-N-acetylmuramate:L-alanine ligase (ADP-forming) | ATP + L-Alanine + UDP-MurNAc => ADP + Phosphate + H+ + UDP-N-acetylmuramoyl-L-alanine | cytosol | 6.3.2.8 | FNEB7-bin-4_CDS_1144 | -
UDP-N-acetylmuramoyl-L-alanine:D-glutamate ligase(ADP-forming) | ATP + D-Glutamate + UDP-N-acetylmuramoyl-L-alanine => ADP + Phosphate + H+ + UDP-N-acetylmuramoyl-L-alanyl-D-glutamate | cytosol | 6.3.2.9 | FNEB7-bin-4_CDS_3775 | -
glutamate_racemase | L-Glutamate <=> D-Glutamate | cytosol | 5.1.1.3 | FNEB7-bin-4_CDS_5163 or FNEB7-bin-4_CDS_4093 | -
D glutamate hydro lyase cyclizing 5 oxo D proline forming | D-Glutamate <=> H2O + 5-Oxo-D-proline | cytosol | 4.2.1.48 | FNEB7-bin-4_CDS_2749 | -

Subsystem: D-Glutamine and D-glutamate metabolism